Histidine metabolism in Klebsiella aerogenes
Subsystem of Klebsiella_aerogenes_MODEL (pavan-kumar-s/community_modelling), a genome-scale metabolic model of Klebsiella aerogenes. It holds 16 reactions and 18 genes.
The model file names no subsystems; reactions are grouped by the subsystem or pathway that their identifiers have in BiGG, VMH, KEGG or MetaCyc, so a group may be only a fragment of its pathway.

1. 5-Amino-2-oxopentanoate:2-oxoglutarate aminotransferase (rxn02320_c0), EC 2.6.1.9
   2-Oxoglutarate + L-histidinol-phosphate ⇌ L-Glutamate + imidazole acetol-phosphate  (cytosol)
   Genes: Klebsiella_aerogenes.CDS.277
   Rhea 23747; KEGG R03243; MetaNetX MNXR95852

2. N-Formimino-L-glutamate formiminohydrolase (rxn01639_c0), EC 3.5.3.8
   L-Glutamate + Formamide → H2O + N-Formimino-L-glutamate  (cytosol)
   Genes: Klebsiella_aerogenes.CDS.4013
   Rhea 22495, 22493; KEGG R02285; MetaNetX MNXR138654

3. 1-(5-phospho-D-ribosyl)-ATP:diphosphate phospho-alpha-D-ribosyl-transferase (rxn00789_c0), EC 2.4.2.17
   ATP + PRPP → PPi + H+ + Phosphoribosyl-ATP  (cytosol)
   Genes: Klebsiella_aerogenes.CDS.279
   Rhea 18476; KEGG R01071; MetaNetX MNXR139023, MNXR96132

4. Phosphoribosyl-ATP pyrophosphohydrolase (rxn02834_c0), EC 3.6.1.31
   H2O + Phosphoribosyl-ATP → PPi + 2 H+ + Phosphoribosyl-AMP  (cytosol)
   Genes: Klebsiella_aerogenes.CDS.272
   Rhea 22831, 22829; KEGG R04035; MetaNetX MNXR103155, MNXR139237

5. 1-(5-phospho-D-ribosyl)-AMP 1,6-hydrolase (rxn02835_c0), EC 3.5.4.19
   H2O + Phosphoribosyl-AMP ⇌ phosphoribosylformiminoaicar-phosphate  (cytosol)
   Genes: Klebsiella_aerogenes.CDS.272
   Rhea 20052, 20050; KEGG R04037; MetaNetX MNXR103154

6. N-(5'-Phospho-D-ribosylformimino)-5-amino-1- (5''-phospho-D-ribosyl)-4-imidazolecarboxamide ketol-isomerase (rxn03175_c0), EC 5.3.1.16
   H+ + phosphoribosylformiminoaicar-phosphate ⇌ phosphoribulosylformimino-AICAR-phosphate  (cytosol)
   Genes: Klebsiella_aerogenes.CDS.274
   Rhea 15472, 15470; KEGG R04640; MetaNetX MNXR103169

7. Imidazole-glycerol-3-phosphate synthase (rxn03135_c0), EC 2.4.2.-, 4.1.3.-, 4.3.2.10
   L-Glutamine + phosphoribulosylformimino-AICAR-phosphate → L-Glutamate + 2 H+ + D-erythro-imidazol-glycerol-phosphate + AICAR  (cytosol)
   Genes: Klebsiella_aerogenes.CDS.275 or Klebsiella_aerogenes.CDS.273
   Rhea 24795, 24796; KEGG R04558; MetaNetX MNXR100811

8. D-erythro-1-(Imidazol-4-yl)glycerol 3-phosphate hydro-lyase (rxn02473_c0), EC 4.2.1.19
   D-erythro-imidazol-glycerol-phosphate → H2O + imidazole acetol-phosphate  (cytosol)
   Genes: Klebsiella_aerogenes.CDS.276
   Rhea 11041, 11043; KEGG R03457; MetaNetX MNXR100813

9. L-Histidinol-phosphate phosphohydrolase (rxn02160_c0), EC 3.1.3.15
   H2O + L-histidinol-phosphate → Phosphate + L-Histidinol  (cytosol)
   Genes: Klebsiella_aerogenes.CDS.276
   Rhea 14468, 14466; KEGG R03013; MetaNetX MNXR100642

10. L-Histidinol:NAD+ oxidoreductase (rxn02159_c0), EC 1.1.1.23
   NAD + L-Histidinol ⇌ NADH + H+ + L-Histidinal  (cytosol)
   Genes: Klebsiella_aerogenes.CDS.278
   Rhea 33802, 33800; KEGG R03012; MetaNetX MNXR107887

11. L-Histidinal:NAD+ oxidoreductase (rxn00863_c0), EC 1.1.1.23
   H2O + NAD + L-Histidinal → NADH + 2 H+ + L-Histidine  (cytosol)
   Genes: Klebsiella_aerogenes.CDS.278
   Rhea 33806, 33804; KEGG R01163; MetaNetX MNXR106847

12. L-histidine ammonia-lyase (urocanate-forming) (rxn00867_c0), EC 4.3.1.3
   L-Histidine → NH3 + Urocanate  (cytosol)
   Genes: Klebsiella_aerogenes.CDS.4016
   Rhea 21233, 21235; KEGG R01168; MetaNetX MNXR100639

13. 4,5-Dihydro-4-oxo-5-imidazolepropanoate hydro-lyase (rxn02085_c0), EC 4.2.1.49
   H+ + 4-Imidazolone-5-propanoate ⇌ H2O + Urocanate  (cytosol)
   Genes: Klebsiella_aerogenes.CDS.4015
   Rhea 13103, 13104; KEGG R02914; MetaNetX MNXR105150

14. L-histidine carboxy-lyase (histamine-forming) (rxn00866_c0), EC 4.1.1.28, 4.1.1.22
   H+ + L-Histidine → CO2 + Histamine  (cytosol)
   Genes: Klebsiella_aerogenes.CDS.1844
   Rhea 20843, 20841; KEGG R01167; MetaNetX MNXR100581

15. 4-imidazolone-5-propanoate amidohydrolase (rxn01642_c0), EC 3.5.2.7
   H2O + H+ + 4-Imidazolone-5-propanoate → N-Formimino-L-glutamate  (cytosol)
   Genes: Klebsiella_aerogenes.CDS.4012
   Rhea 23663, 23661; KEGG R02288; MetaNetX MNXR137949

16. Imidazole acetaldehyde:NAD+ oxidoreductase (rxn02853_c0), EC 1.2.1.3
   H2O + NAD + Imidazole acetaldehyde → NADH + 2 H+ + 4-Imidazoleacetate  (cytosol)
   Genes: Klebsiella_aerogenes.CDS.3767 and Klebsiella_aerogenes.CDS.1593 and Klebsiella_aerogenes.CDS.1915 and Klebsiella_aerogenes.CDS.1992 and Klebsiella_aerogenes.CDS.2614
   Rhea 31060, 31062; KEGG R04065; MetaNetX MNXR95745

Genes: Klebsiella_aerogenes.CDS.277, Klebsiella_aerogenes.CDS.4016, Klebsiella_aerogenes.CDS.279, Klebsiella_aerogenes.CDS.276, Klebsiella_aerogenes.CDS.278, Klebsiella_aerogenes.CDS.272, Klebsiella_aerogenes.CDS.274, Klebsiella_aerogenes.CDS.4012, Klebsiella_aerogenes.CDS.275, Klebsiella_aerogenes.CDS.273, Klebsiella_aerogenes.CDS.3767, Klebsiella_aerogenes.CDS.1593, Klebsiella_aerogenes.CDS.1915, Klebsiella_aerogenes.CDS.1992, Klebsiella_aerogenes.CDS.2614, Klebsiella_aerogenes.CDS.4013, Klebsiella_aerogenes.CDS.4015, Klebsiella_aerogenes.CDS.1844